A KEGG organism pathway
Organism: Vibrio vulnificus CMCP6 (Prokaryotes > Bacteria > other Gammaproteobacteria > Vibrio)
Genes are placed on KEGG's reference pathway by orthology. The organism may not use every step.

[Reactions]
  Benzoyl phosphate => Benzoate. Benzoyl phosphate + H2O <=> Benzoate + Orthophosphate (R01421, EC 3.6.1.7). Catalysed by acylphosphatase: VV1_2711.
  Phenol => 4-Hydroxybenzoate. 4-Hydroxybenzoate <=> Phenol + CO2 (R01238, EC 4.1.1.61). Catalysed by flavin prenyltransferase: VV1_0705.

The pathway described above: Aminobenzoate degradation - Vibrio vulnificus CMCP6
KEGG pathway vvu00627
Class: Metabolism > Xenobiotics biodegradation and metabolism
